EMBL GEMs Helicobacter pullorum MIT 98 5489: Folate Metabolism
Organism: Helicobacter pullorum MIT 98 5489
10 reactions and 5 genes.
The model file names no subsystems; reactions are grouped by the subsystem or pathway that their identifiers have in BiGG, VMH, KEGG or MetaCyc, so a group may be only a fragment of its pathway.

1. Dihydrofolate reductase (DHFOR2)
   7,8-Dihydrofolate + NADP+ <-> NADPH + Folate  (cytosol)

2. Glycolaldehyde dehydrogenase (GCALDD), EC 1.2.1.21
   Glycolaldehyde + H2O + NAD+ -> Glycolate + 2 H+ + NADH  (cytosol)

3. 2-amino-4-hydroxy-6-hydroxymethyldihydropteridine diphosphokinase (HPPK)
   ATP + 2 Amino 4 hydroxy 6 hydroxymethyl 7 8 dihydropteridine -> AMP + H+ + 2 Amino 4 hydroxy 6 hydroxymethyl 7 8 dihydropteridine diphosphate  (cytosol)
   Genes: WP_040500024.1

4. Dihydropteroate synthase (FOLD3), EC 2.5.1.15
   4-Aminobenzoate + 2 Amino 4 hydroxy 6 hydroxymethyl 7 8 dihydropteridine diphosphate -> Dihydropteroate + Diphosphate  (cytosol)
   Genes: WP_005020975.1

5. Methylenetetrahydrofolate dehydrogenase (NADP) (MTHFD), EC 1.5.1.5
   5,10-Methylenetetrahydrofolate + NADP+ <-> 5,10-Methenyltetrahydrofolate + NADPH  (cytosol)
   Genes: WP_005021662.1

6. Methenyltetrahydrofolate cyclohydrolase (MTHFC), EC 3.5.4.9
   H2O + 5,10-Methenyltetrahydrofolate <-> 10-Formyltetrahydrofolate + H+  (cytosol)
   Genes: WP_005021662.1

7. Formyltetrahydrofolate deformylase (FTHFD), EC 3.5.1.10
   10-Formyltetrahydrofolate + H2O -> Formate + H+ + 5,6,7,8-Tetrahydrofolate  (cytosol)
   Genes: WP_005021170.1

8. Formate-tetrahydrofolate ligase (FTHFLi), EC 6.3.4.3
   ATP + Formate + 5,6,7,8-Tetrahydrofolate -> 10-Formyltetrahydrofolate + ADP + Phosphate  (cytosol)
   Genes: WP_005021662.1

9. Methylenetetrahydrofolate dehydrogenase  NAD (MTHFD2i), EC 1.5.1.15
   5,10-Methylenetetrahydrofolate + NAD+ -> 5,10-Methenyltetrahydrofolate + NADH  (cytosol)
   Genes: WP_005021662.1

10. 5 10 methylenetetrahydrofolatereductase  NADPH (MTHFR3), EC 1.5.1.20
   2 H+ + 5,10-Methylenetetrahydrofolate + NADPH -> 5-Methyltetrahydrofolate + NADP+  (cytosol)
   Genes: WP_005023173.1

Genes: WP_005020975.1, WP_005021170.1, WP_005021662.1, WP_040500024.1, WP_005023173.1